Lactobacillus fermentum strain NCDC 400 (Tjmoutinho/Lactobacillus): Primary bile acid biosynthesis
Organism: Limosilactobacillus fermentum
8 reactions and 8 genes.
The model file names no subsystems; reactions are grouped by the subsystem or pathway that their identifiers have in BiGG, VMH, KEGG or MetaCyc, so a group may be only a fragment of its pathway.

- H2O + Taurochenodeoxycholate <-> Taurine + Chenodiol in the cytosol. chenodeoxycholoyltaurine amidohydrolase (EC 3.5.1.24, 3.5.1.74), encoded by 1613_._168_._peg_._1122 or 1613_._168_._peg_._1204.
- H2O + Taurocholate <-> Taurine + Cholate in the cytosol. Taurocholate amidohydrolase (EC 3.5.1.24), encoded by 1613_._168_._peg_._1122 or 1613_._168_._peg_._1204.
- H2O + Glycocholate <-> Glycine + Cholate in the cytosol. Glycocholate amidohydrolase (EC 3.5.1.24), encoded by 1613_._168_._peg_._1122 or 1613_._168_._peg_._1204.
- H2O + Glycochenodeoxycholate <-> Glycine + Chenodiol in the cytosol. Glycochenodeoxycholate amidohydrolase (EC 3.5.1.24), encoded by 1613_._168_._peg_._1122 or 1613_._168_._peg_._1204.
- Propionyl-CoA + Choloyl-CoA <-> CoA + 3alpha,7alpha,12alpha-Trihydroxy-5beta-24-oxocholestanoyl-CoA in the cytosol. 3alpha,7alpha,12alpha-trihydroxy-5beta-cholanoyl-CoA:propanoyl-CoA C-acyltransferase (EC 2.3.1.176), encoded by 1613_._168_._peg_._2054 or 1613_._168_._peg_._594 or 1613_._168_._peg_._728 or 1613_._168_._peg_._82 or 1613_._168_._peg_._83.
- NAD + 3alpha,7alpha,12alpha,24-Tetrahydroxy-5beta-cholestanoyl-CoA <-> NADH + H+ + 3alpha,7alpha,12alpha-Trihydroxy-5beta-24-oxocholestanoyl-CoA in the cytosol. 3alpha,7alpha,12alpha,24-tetrahydroxy-5beta-cholestanoyl-CoA:NAD+ oxidoreductase (EC 1.1.1.35), encoded by 1613_._168_._peg_._466.
- NAD + 3alpha,7alpha,24-Trihydroxy-5beta-cholestanoyl-CoA <-> NADH + H+ + 3alpha,7alpha-Dihydroxy-5beta-24-oxocholestanoyl-CoA in the cytosol. 3alpha,7alpha,24-trihydroxy-5beta-cholestanoyl-CoA:NAD+ oxidoreductase (EC 1.1.1.35), encoded by 1613_._168_._peg_._466.
- Propionyl-CoA + Chenodeoxycholoyl-CoA <-> CoA + 3alpha,7alpha-Dihydroxy-5beta-24-oxocholestanoyl-CoA in the cytosol. Propanoyl-CoA:acetyl-CoA C-acyltransferase (EC 2.3.1.176), encoded by 1613_._168_._peg_._2054 or 1613_._168_._peg_._594 or 1613_._168_._peg_._728 or 1613_._168_._peg_._82 or 1613_._168_._peg_._83.

Genes: 1613_._168_._peg_._1122, 1613_._168_._peg_._1204, 1613_._168_._peg_._2054, 1613_._168_._peg_._594, 1613_._168_._peg_._728, 1613_._168_._peg_._82, 1613_._168_._peg_._83, 1613_._168_._peg_._466